Organism: Mus musculus
Category: Metabolic
Propagated by homology from PW034462

Description:
A triglyceride (TG, triacylglycerol, TAG, or triacylglyceride) is an ester derived from glycerol and three fatty acids. Triglycerides are the main constituents of body fat in humans and other animals, as well as vegetable fat. They are also present in the blood to enable the bidirectional transference of adipose fat and blood glucose from the liver, and are a major component of human skin oils (Wikipedia). De novo biosynthesis of triglycerides is also known as the phosphatidic acid pathway, and it is mainly associated with the liver and adipose tissue. All membrane-localized enzymes are coloured dark green in the image. First, dihydroxyacetone phosphate (or glycerone phosphate) from glycolysis is used by the cytosolic enzyme glycerol-3-phosphate dehydrogenase [NAD(+)] to synthesize sn-glycerol 3-phosphate. Second, the mitochondrial outer membrane enzyme glycerol-3-phosphate acyltransferase esterifies an acyl-group to the sn-1 position of sn-glycerol 3-phosphate to form 1-acyl-sn-glycerol 3-phosphate (lysophosphatidic acid or LPA). The next three steps are localized to the endoplasmic reticulum membrane. The enzyme 1-acyl-sn-glycerol-3-phosphate acyltransferase converts LPA into phosphatidic acid (1,2-diacyl-sn-glycerol 3-phosphate) by esterifying an acyl-group to the sn-2 position of the glycerol backbone. Next, magnesium-dependent phosphatidate phosphatase catalyzes the conversion of phosphatidic acid into diacylglycerol. Last, the enzyme diacylglycerol O-acyltransferase synthesizes triacylglycerol from diacylglycerol and a fatty acyl-CoA.

Proteins:
Diacylglycerol O-acyltransferase 1 (Dgat1, Q9Z2A7); Glycerol-3-phosphate acyltransferase 1, mitochondrial (Gpam, Q61586); Phosphatidate phosphatase LPIN1 (Lpin1, Q91ZP3); 1-acyl-sn-glycerol-3-phosphate acyltransferase beta (Agpat2, Q8K3K7); Glycerol-3-phosphate dehydrogenase [NAD(+)], cytoplasmic (Gpd1, P13707)

Metabolites:
Coenzyme A; DG(19:0/i-22:0/0:0); Dihydroxyacetone phosphate; Glycerol 3-phosphate; Hydrogen Ion; Isodocosanoyl-CoA; Isododecanoyl-CoA; LPA(19:0/0:0); NAD; NADH; Nonadecanoyl-CoA; PA(19:0/i-22:0); Phosphate; TG(19:0/i-22:0/i-12:0); Water

Steps:
1. NADH + Dihydroxyacetone phosphate + Hydrogen Ion => NAD + Glycerol 3-phosphate; enzyme: Glycerol-3-phosphate dehydrogenase [NAD(+)], cytoplasmic (Gpd1)
2. Nonadecanoyl-CoA + Glycerol 3-phosphate => Coenzyme A + LPA(19:0/0:0); enzyme: Glycerol-3-phosphate acyltransferase 1, mitochondrial (Gpam)
3. Transport: LPA(19:0/0:0) [Mitochondrial Outer Membrane] => LPA(19:0/0:0) [Endoplasmic Reticulum Membrane]
4. Isodocosanoyl-CoA + LPA(19:0/0:0) => Coenzyme A + PA(19:0/i-22:0); enzyme: 1-acyl-sn-glycerol-3-phosphate acyltransferase beta (Agpat2)
5. PA(19:0/i-22:0) + Water => DG(19:0/i-22:0/0:0) + Phosphate; enzyme: Phosphatidate phosphatase LPIN1 (Lpin1)
6. Isododecanoyl-CoA + DG(19:0/i-22:0/0:0) => Coenzyme A + TG(19:0/i-22:0/i-12:0); enzyme: Diacylglycerol O-acyltransferase 1 (Dgat1)

Linked pathways:
Glycolysis via Dihydroxyacetone phosphate

References:
PMID 8944226

Pathway: De Novo Triacylglycerol Biosynthesis TG(19:0/i-22:0/i-12:0) (SMP0101745, PW102785)